KBase model GCF_000022065.1: Reactions with no subsystem (part 2 of 2)
Organism: Ruminiclostridium cellulolyticum H10
216 reactions and 177 genes.

reaction | equation | compartment | EC | gene rule | PMID
4-methyl-trans-hex-2-enoyl-ACP:NAD+ oxidoreductase (A-specific) | NADH + H+ + 4-methyl-trans-hex-2-enoyl-ACP => NAD + 4-methyl-hexanoyl-ACP | cytosol | 1.3.1.0 | - | -
4-methyl-hexanoyl-ACP:malonyl-[acyl-carrier-protein] C-acyltransferase (decarboxylating) | Malonyl-acyl-carrierprotein- + 4-methyl-hexanoyl-ACP => CO2 + ACP + 6-methyl-3-oxo-octanoyl-ACP | cytosol | 2.3.1.0 | CCEL_RS03470 and CCEL_RS04400 and CCEL_RS03490 and CCEL_RS04440 and CCEL_RS04405 and CCEL_RS06095 and CCEL_RS04410 | -
6-methyl-3-oxo-octanoyl-ACP:NADP+ oxidoreductase | NADPH + H+ + 6-methyl-3-oxo-octanoyl-ACP <=> NADP + 6-methyl-3-hydroxy-octanoyl-ACP | cytosol | 1.1.1.0 | CCEL_RS03480 and CCEL_RS10570 and CCEL_RS04430 | -
6-methyl-3-hydroxy-octanoyl-ACP hydro-lyase | 6-methyl-3-hydroxy-octanoyl-ACP => H2O + 6-methyl-trans-oct-2-enoyl-ACP | cytosol | 4.2.1.0 | - | -
6-methyl-trans-oct-2-enoyl-ACP:NAD+ oxidoreductase (A-specific) | NADH + H+ + 6-methyl-trans-oct-2-enoyl-ACP => NAD + 6-methyl-octanoyl-ACP | cytosol | 1.3.1.0 | - | -
6-methyl-octanoyl-ACP:malonyl-[acyl-carrier-protein] C-acyltransferase (decarboxylating) | Malonyl-acyl-carrierprotein- + 6-methyl-octanoyl-ACP => CO2 + ACP + 8-methyl-3-oxo-decanoyl-ACP | cytosol | 2.3.1.0 | CCEL_RS04400 and CCEL_RS03470 and CCEL_RS03490 and CCEL_RS04405 and CCEL_RS04440 and CCEL_RS06095 and CCEL_RS04410 | -
8-methyl-3-oxo-decanoyl-ACP:NADP+ oxidoreductase | NADPH + H+ + 8-methyl-3-oxo-decanoyl-ACP <=> NADP + 8-methyl-3-hydroxy-decanoyl-ACP | cytosol | 1.1.1.0 | CCEL_RS03480 and CCEL_RS10570 and CCEL_RS04430 | -
8-methyl-3-hydroxy-decanoyl-ACP hydro-lyase | 8-methyl-3-hydroxy-decanoyl-ACP => H2O + 8-methyl-trans-dec-2-enoyl-ACP | cytosol | 4.2.1.0 | - | -
8-methyl-trans-dec-2-enoyl-ACP:NAD+ oxidoreductase (A-specific) | NADH + H+ + 8-methyl-trans-dec-2-enoyl-ACP => NAD + 8-methyl-decanoyl-ACP | cytosol | 1.3.1.0 | - | -
8-methyl-decanoyl-ACP:malonyl-[acyl-carrier-protein] C-acyltransferase (decarboxylating) | Malonyl-acyl-carrierprotein- + 8-methyl-decanoyl-ACP => CO2 + ACP + 10-methyl-3-oxo-dodecanoyl-ACP | cytosol | 2.3.1.0 | CCEL_RS04400 and CCEL_RS03470 and CCEL_RS03490 and CCEL_RS04440 and CCEL_RS04405 and CCEL_RS06095 and CCEL_RS04410 | -
10-methyl-3-oxo-dodecanoyl-ACP:NADP+ oxidoreductase | NADPH + H+ + 10-methyl-3-oxo-dodecanoyl-ACP <=> NADP + 10-methyl-3-hydroxy-dodecanoyl-ACP | cytosol | 1.1.1.0 | CCEL_RS03480 and CCEL_RS10570 and CCEL_RS04430 | -
10-methyl-3-hydroxy-dodecanoyl-ACP hydro-lyase | 10-methyl-3-hydroxy-dodecanoyl-ACP => H2O + 10-methyl-trans-dodec-2-enoyl-ACP | cytosol | 4.2.1.0 | - | -
10-methyl-trans-dodec-2-enoyl-ACP:NAD+ oxidoreductase (A-specific) | NADH + H+ + 10-methyl-trans-dodec-2-enoyl-ACP => NAD + 10-methyl-dodecanoyl-ACP | cytosol | 1.3.1.0 | - | -
10-methyl-dodecanoyl-ACP:malonyl-[acyl-carrier-protein] C-acyltransferase (decarboxylating) | Malonyl-acyl-carrierprotein- + 10-methyl-dodecanoyl-ACP => CO2 + ACP + 12-methyl-3-oxo-tetra-decanoyl-ACP | cytosol | 2.3.1.0 | CCEL_RS04400 and CCEL_RS03470 and CCEL_RS03490 and CCEL_RS04440 and CCEL_RS04405 and CCEL_RS06095 and CCEL_RS04410 | -
12-methyl-3-oxo-tetra-decanoyl-ACP:NADP+ oxidoreductase | NADPH + H+ + 12-methyl-3-oxo-tetra-decanoyl-ACP <=> NADP + 12-methyl-3-hydroxy-tetra-decanoyl-ACP | cytosol | 1.1.1.0 | CCEL_RS03480 and CCEL_RS10570 and CCEL_RS04430 | -
12-methyl-3-hydroxy-tetra-decanoyl-ACP hydro-lyase | 12-methyl-3-hydroxy-tetra-decanoyl-ACP => H2O + 12-methyl-trans-tetra-dec-2-enoyl-ACP | cytosol | 4.2.1.0 | - | -
12-methyl-trans-tetra-dec-2-enoyl-ACP:NAD+ oxidoreductase (A-specific) | NADH + H+ + 12-methyl-trans-tetra-dec-2-enoyl-ACP => NAD + 12-methyl-tetra-decanoyl-ACP | cytosol | 1.3.1.0 | - | -
12-methyl-tetra-decanoyl-ACP:malonyl-[acyl-carrier-protein] C-acyltransferase (decarboxylating) | Malonyl-acyl-carrierprotein- + 12-methyl-tetra-decanoyl-ACP => CO2 + ACP + 14-methyl-3-oxo-hexa-decanoyl-ACP | cytosol | 2.3.1.0 | CCEL_RS04400 and CCEL_RS03470 and CCEL_RS03490 and CCEL_RS04405 and CCEL_RS04440 and CCEL_RS06095 and CCEL_RS04410 | -
14-methyl-3-oxo-hexa-decanoyl-ACP:NADP+ oxidoreductase | NADPH + H+ + 14-methyl-3-oxo-hexa-decanoyl-ACP <=> NADP + 14-methyl-3-hydroxy-hexa-decanoyl-ACP | cytosol | 1.1.1.0 | CCEL_RS03480 and CCEL_RS10570 and CCEL_RS04430 | -
14-methyl-3-hydroxy-hexa-decanoyl-ACP hydro-lyase | 14-methyl-3-hydroxy-hexa-decanoyl-ACP => H2O + 14-methyl-trans-hexa-dec-2-enoyl-ACP | cytosol | 4.2.1.0 | - | -
14-methyl-trans-hexa-dec-2-enoyl-ACP:NAD+ oxidoreductase (A-specific) | NADH + H+ + 14-methyl-trans-hexa-dec-2-enoyl-ACP => NAD + 14-methyl-hexa-decanoyl-ACP | cytosol | 1.3.1.0 | - | -
citrate hydroxymutase | Citrate <=> Isocitrate | cytosol | 4.2.1.3 | CCEL_RS10995 | -
DNA replication | => DNA replication | cytosol | - | CCEL_RS07035 and CCEL_RS10005 and CCEL_RS07030 and CCEL_RS00800 and CCEL_RS03540 and CCEL_RS00030 and CCEL_RS07705 and CCEL_RS08810 and CCEL_RS15510 and CCEL_RS00380 and CCEL_RS00295 and CCEL_RS12285 and CCEL_RS10395 and CCEL_RS00005 and CCEL_RS08815 and CCEL_RS17500 and CCEL_RS09895 and CCEL_RS07355 and CCEL_RS00010 and CCEL_RS02725 and CCEL_RS07680 and CCEL_RS01855 and CCEL_RS15520 and CCEL_RS01215 | -
aminopeptidase | H2O + gly-asp-L <=> Glycine + L-Aspartate | cytosol | 3.4.13.18 | (CCEL_RS03970 and CCEL_RS16860) or CCEL_RS09735 or CCEL_RS13080 | -
Gly-Phe aminopeptidase | H2O + Gly-Phe <=> Glycine + L-Phenylalanine | cytosol | 3.4.11.2 | (CCEL_RS03970 and CCEL_RS16860) or CCEL_RS09735 or CCEL_RS13080 | -
aminopeptidase | H2O + L-alanylglycine <=> Glycine + L-Alanine | cytosol | 3.4.13.18 | (CCEL_RS16860 and CCEL_RS03970) or CCEL_RS09735 or CCEL_RS13080 | -
Gly-Try aminopeptidase | H2O + Gly-Tyr <=> Glycine + L-Tyrosine | cytosol | 3.4.11.2 | (CCEL_RS03970 and CCEL_RS16860) or CCEL_RS09735 or CCEL_RS13080 | -
aminopeptidase | H2O + Gly-Gln <=> Glycine + L-Glutamine | cytosol | 3.4.13.18 | (CCEL_RS03970 and CCEL_RS16860) or CCEL_RS09735 or CCEL_RS13080 | -
Gly-Cys aminopeptidase | H2O + Gly-Cys <=> Glycine + L-Cysteine | cytosol | 3.4.11.2 | (CCEL_RS03970 and CCEL_RS16860) or CCEL_RS09735 or CCEL_RS13080 | -
methionyl aminopeptidase | H2O + gly-glu-L <=> L-Glutamate + Glycine | cytosol | - | (CCEL_RS03970 and CCEL_RS16860) or CCEL_RS09735 or CCEL_RS13080 | -
10-Formyltetrahydrofolate:L-glutamate ligase (ADP-forming) | ATP + L-Glutamate + 10-Formyltetrahydrofolate => ADP + Phosphate + H+ + 10-Formyl-THF-L-glutamate | cytosol | 6.3.2.12, 6.3.2.17 | CCEL_RS07295 | -
methionyl aminopeptidase | H2O + ala-L-glu-L <=> L-Glutamate + L-Alanine | cytosol | - | (CCEL_RS03970 and CCEL_RS16860) or CCEL_RS09735 or CCEL_RS13080 | -
4-Hydroxy-L-glutamate:2-oxoglutarate aminotransferase | 2-Oxoglutarate + 4-Hydroxy-L-glutamate <=> L-Glutamate + 4-Hydroxy-2-oxoglutarate | cytosol | 2.6.1.23 | CCEL_RS11165 and CCEL_RS09950 | -
methionyl aminopeptidase | H2O + ala-L-Thr-L <=> L-Alanine + L-Threonine | cytosol | - | (CCEL_RS03970 and CCEL_RS16860) or CCEL_RS09735 or CCEL_RS13080 | -
aminopeptidase | H2O + Ala-Gln <=> L-Alanine + L-Glutamine | cytosol | 3.4.13.18 | (CCEL_RS03970 and CCEL_RS16860) or CCEL_RS09735 or CCEL_RS13080 | -
aminopeptidase | H2O + ala-L-asp-L <=> L-Alanine + L-Aspartate | cytosol | 3.4.13.18 | (CCEL_RS16860 and CCEL_RS03970) or CCEL_RS09735 or CCEL_RS13080 | -
aminopeptidase | H2O + Ala-His <=> L-Alanine + L-Histidine | cytosol | 3.4.13.18 | (CCEL_RS03970 and CCEL_RS16860) or CCEL_RS09735 or CCEL_RS13080 | -
methionyl aminopeptidase | H2O + H+ + met-L-ala-L <=> L-Alanine + L-Methionine | cytosol | - | (CCEL_RS16860 and CCEL_RS03970) or CCEL_RS09735 or CCEL_RS13080 | -
aminopeptidase | H2O + Gly-Met <=> Glycine + L-Methionine | cytosol | 3.4.13.18 | (CCEL_RS03970 and CCEL_RS16860) or CCEL_RS09735 or CCEL_RS13080 | -
Gly-Leu aminopeptidase | H2O + Gly-Leu <=> Glycine + L-Leucine | cytosol | 3.4.11.2 | (CCEL_RS16860 and CCEL_RS03970) or CCEL_RS09735 or CCEL_RS13080 | -
methionyl aminopeptidase | H2O + gly-asn-L <=> Glycine + L-Asparagine | cytosol | - | (CCEL_RS16860 and CCEL_RS03970) or CCEL_RS09735 or CCEL_RS13080 | -
4-methyl-pentanoyl-ACP:malonyl-[acyl-carrier-protein] C-acyltransferase (decarboxylating) | Malonyl-acyl-carrierprotein- + 4-methyl-pentanoyl-ACP => CO2 + ACP + 6-methyl-3-oxo-heptanoyl-ACP | cytosol | 2.3.1.0 | CCEL_RS03470 and CCEL_RS04400 and CCEL_RS03490 and CCEL_RS04440 and CCEL_RS04405 and CCEL_RS06095 and CCEL_RS04410 | -
6-methyl-3-oxo-heptanoyl-ACP:NADP+ oxidoreductase | NADPH + H+ + 6-methyl-3-oxo-heptanoyl-ACP <=> NADP + 6-methyl-3-hydroxy-heptanoyl-ACP | cytosol | 1.1.1.0 | CCEL_RS03480 and CCEL_RS10570 and CCEL_RS04430 | -
NAD kinase (dTTP) | NAD + TTP <=> NADP + H+ + dTDP | cytosol | 2.7.1.23 | CCEL_RS09610 | -
methionyl aminopeptidase | H2O + gly-pro-L => Glycine + L-Proline | cytosol | - | (CCEL_RS16860 and CCEL_RS03970) or CCEL_RS09735 or CCEL_RS13080 | -
(S)-2-methylbutanoyl-CoA:oxygen 2,3-oxidoreductase | O2 + 2 2-Methylbutyryl-CoA => 2 H2O + 2 Tiglyl-CoA | cytosol | 1.3.99.2 | CCEL_RS08205 | -
FACOAL150(anteiso) | ATP + CoA + fa4 => PPi + AMP + fa4coa | cytosol | 6.2.1.3 | CCEL_RS16305 and CCEL_RS17655 and CCEL_RS12015 and CCEL_RS08210 and CCEL_RS12520 | -
6-methyl-heptanoyl-ACP:malonyl-[acyl-carrier-protein] C-acyltransferase (decarboxylating) | Malonyl-acyl-carrierprotein- + 6-methyl-heptanoyl-ACP => CO2 + ACP + 8-methyl-3-oxo-nonanoyl-ACP | cytosol | 2.3.1.0 | CCEL_RS04400 and CCEL_RS03470 and CCEL_RS03490 and CCEL_RS04405 and CCEL_RS04440 and CCEL_RS06095 and CCEL_RS04410 | -
8-methyl-3-oxo-nonanoyl-ACP:NADP+ oxidoreductase | NADPH + H+ + 8-methyl-3-oxo-nonanoyl-ACP <=> NADP + 8-methyl-3-hydroxy-nonanoyl-ACP | cytosol | 1.1.1.0 | CCEL_RS03480 and CCEL_RS10570 and CCEL_RS04430 | -
pyruvate ferredoxin oxidoreductase | CO2 + Acetyl-CoA + H+ + Reducedferredoxin <=> CoA + Pyruvate + Oxidizedferredoxin | cytosol | 1.2.7.1 | CCEL_RS00090 and CCEL_RS05835 | -
2-Acetolactate pyruvate-lyase (carboxylating) | TPP + ALCTT <=> Pyruvate + 2-Hydroxyethyl-ThPP | cytosol | 2.2.1.6 | CCEL_RS17250 and CCEL_RS17255 and CCEL_RS01515 | -
methyisocitrate lyase, mitochondrial | Pyruvate + Succinate => 2-Methylcitrate | cytosol | 4.1.3.30 | - | -
(S)-2-Aceto-2-hydroxybutanoate pyruvate-lyase (carboxylating) | 2-Oxobutyrate + 2-Hydroxyethyl-ThPP <=> TPP + 2-Aceto-2-hydroxybutanoate | cytosol | 2.2.1.6 | CCEL_RS17250 and CCEL_RS17255 and CCEL_RS01515 | -
NCAIR synthetase and NCAIR mutase | ATP + H2CO3 + AIR => ADP + Phosphate + H+ + 5'-Phosphoribosyl-4-carboxy-5-aminoimidazole | cytosol | - | CCEL_RS11045 | -
4-amino-5-hydroxymethyl-2-methylpyrimidine synthetase | H2O + AIR <=> 0.5 O2 + Phosphate + H+ + Glycolaldehyde + Toxopyrimidine | cytosol | - | CCEL_RS10080 | -
Acetyl-CoA:carbon-dioxide ligase (ADP-forming) | Acetyl-CoA + Carboxybiotin-carboxyl-carrier protein => Malonyl-CoA + Holo-[carboxylase] | cytosol | 6.4.1.2 | CCEL_RS04720 and CCEL_RS04725 | -
guanylate kinase (GMP:dATP) | H+ + dATP + GMP <=> GDP + dADP | cytosol | - | CCEL_RS09050 | -
RNA transcription | => RNA transcription | cytosol | - | CCEL_RS17020 and CCEL_RS02730 and CCEL_RS11605 and CCEL_RS08645 and CCEL_RS04005 and CCEL_RS03625 and CCEL_RS17540 and CCEL_RS01560 and CCEL_RS02290 and CCEL_RS01565 and CCEL_RS03495 | -
alpha-N-arabinofuranosidase | 2 H2O + Arabinan => 3 L-Arabinose | cytosol | 3.2.1.55 | CCEL_RS05205 and CCEL_RS06120 | -
aminopeptidase | H2O + Ala-Leu => L-Alanine + L-Leucine | cytosol | 3.4.13.18 | (CCEL_RS03970 and CCEL_RS16860) or CCEL_RS09735 or CCEL_RS13080 | -
FACOAL170(anteiso) | ATP + CoA + fa12 => PPi + AMP + fa12coa | cytosol | 6.2.1.3 | CCEL_RS16305 and CCEL_RS17655 and CCEL_RS12015 and CCEL_RS08210 and CCEL_RS12520 | -
Protein biosynthesis | => Protein biosynthesis | cytosol | - | CCEL_RS03935 and CCEL_RS10525 and CCEL_RS02230 and CCEL_RS03945 and CCEL_RS10605 and CCEL_RS09855 and CCEL_RS03940 and CCEL_RS03860 and CCEL_RS13020 and CCEL_RS07715 and CCEL_RS17340 and CCEL_RS03930 and CCEL_RS09860 and CCEL_RS07270 and CCEL_RS06010 and CCEL_RS09535 and CCEL_RS10815 and CCEL_RS03985 and CCEL_RS09385 and CCEL_RS01550 and CCEL_RS06905 and CCEL_RS03990 and CCEL_RS06630 and CCEL_RS03910 and CCEL_RS04010 and CCEL_RS01575 and CCEL_RS00390 and CCEL_RS06585 and CCEL_RS01580 and CCEL_RS15965 and CCEL_RS16925 and CCEL_RS07275 and CCEL_RS03865 and CCEL_RS03870 and CCEL_RS00300 and CCEL_RS03900 and CCEL_RS03915 and CCEL_RS06590 and CCEL_RS16670 and CCEL_RS10790 and CCEL_RS01555 and CCEL_RS03875 and CCEL_RS03950 and CCEL_RS17545 and CCEL_RS03890 and CCEL_RS04045 and CCEL_RS12350 and CCEL_RS04040 and CCEL_RS10020 and CCEL_RS00290 and CCEL_RS03610 and CCEL_RS01970 and CCEL_RS01525 and CCEL_RS12340 and CCEL_RS03955 and CCEL_RS08615 and CCEL_RS03925 and CCEL_RS06900 and CCEL_RS05505 and CCEL_RS01425 and CCEL_RS03630 and CCEL_RS00420 and CCEL_RS01545 and CCEL_RS03895 and CCEL_RS03885 and CCEL_RS07095 and CCEL_RS03905 and CCEL_RS03995 and CCEL_RS10595 and CCEL_RS03855 and CCEL_RS06640 and CCEL_RS00430 and CCEL_RS04000 and CCEL_RS12345 and CCEL_RS03880 and CCEL_RS03920 | -
12-methyl-tridecanoyl-ACP:malonyl-[acyl-carrier-protein] C-acyltransferase (decarboxylating) | Malonyl-acyl-carrierprotein- + 12-methyl-tridecanoyl-ACP => CO2 + ACP + 14-methyl-3-oxo-pentadecanoyl-ACP | cytosol | 2.3.1.0 | CCEL_RS04400 and CCEL_RS03470 and CCEL_RS03490 and CCEL_RS04405 and CCEL_RS04440 and CCEL_RS06095 and CCEL_RS04410 | -
14-methyl-3-oxo-pentadecanoyl-ACP:NADP+ oxidoreductase | NADPH + H+ + 14-methyl-3-oxo-pentadecanoyl-ACP <=> NADP + 14-methyl-3-hydroxy-pentadecanoyl-ACP | cytosol | 1.1.1.0 | CCEL_RS03480 and CCEL_RS10570 and CCEL_RS04430 | -
2-Acetolactate methylmutase | ALCTT <=> 2-Oxo-3-hydroxyisovalerate | cytosol | 5.4.99.3 | CCEL_RS17245 | -
3-Oxooctodecanoyl-ACP:malonyl-[acyl-carrier-protein] C-acyltransferase (decarboxylating) | hexadecanoyl-acp + Malonyl-acyl-carrierprotein- => CO2 + ACP + 3-Oxooctodecanoyl-ACP | cytosol | 2.3.1.0 | CCEL_RS04400 and CCEL_RS03470 and CCEL_RS03490 and CCEL_RS04405 and CCEL_RS04440 and CCEL_RS06095 and CCEL_RS04410 | -
3-Hydroxyoctodecanoyl-ACP:NADP+ oxidoreductase | NADPH + H+ + 3-Oxooctodecanoyl-ACP <=> NADP + 3-Hydroxyoctodecanoyl-ACP | cytosol | 1.1.1.0 | CCEL_RS03480 and CCEL_RS10570 and CCEL_RS04430 | -
rxn04132 | H2O + 5-Hydroxyisourate => CO2 + H+ + (R)-Allantoin | cytosol | - | - | -
D-mannose-6-phosphate aldose-ketose-isomerase | D-mannose-6-phosphate <=> D-fructose-6-phosphate | cytosol | 5.3.1.8 | CCEL_RS05385 and CCEL_RS05910 | -
ATP:D-fructose 6-phosphotransferase | ATP + D-Fructose <=> ADP + H+ + D-fructose-6-phosphate | cytosol | 2.7.1.1, 2.7.1.4 | CCEL_RS04805 | -
D-glucose-6-phosphate aldose-ketose-isomerase | D-glucose-6-phosphate <=> D-fructose-6-phosphate | cytosol | 5.3.1.9 | CCEL_RS07285 | -
FACOAL140(ISO) | ATP + CoA + fa1 => PPi + AMP + fa1coa | cytosol | 6.2.1.3 | CCEL_RS16305 and CCEL_RS12015 and CCEL_RS17655 and CCEL_RS08210 and CCEL_RS12520 | -
beta-glucosidase (methyl-alpha-D-glucoside) | H2O + alpha-Methyl-D-glucoside <=> D-Glucose + Methanol | cytosol | 3.2.1.21 | CCEL_RS01860 and CCEL_RS05715 and CCEL_RS12430 | -
D-glucose aldose-ketose-isomerase | D-Glucose <=> D-Fructose | cytosol | 5.3.1.5 | CCEL_RS17215 | -
beta-glucosidase | H2O + beta-Methylglucoside <=> D-Glucose + Methanol | cytosol | 3.2.1.21 | CCEL_RS01860 and CCEL_RS05715 and CCEL_RS12430 | -
Glycerone phosphate phosphohydrolase (alkaline optimum) | H2O + Glycerone-phosphate => Phosphate + Glycerone | cytosol | 3.1.3.1, 3.1.3.2 | CCEL_RS04695 | -
glycerol-3-phosphate: acyl-coa acyltransferase (16:0) | H+ + Glycerol-3-phosphate + Palmitoyl-CoA => CoA + 1-hexadecanoyl-sn-glycerol 3-phosphate | cytosol | 2.3.1.15 | CCEL_RS10770 and CCEL_RS03465 | -
palmitoyl-1-acylglycerol-3-phosphate O-acyltransferase | Palmitoyl-CoA + 1-hexadecanoyl-sn-glycerol 3-phosphate => CoA + 1,2-dihexadecanoyl-sn-glycerol 3-phosphate | cytosol | 2.3.1.51 | CCEL_RS06605 | -
FACOAL170(ISO) | ATP + CoA + fa11 => PPi + AMP + fa11coa | cytosol | 6.2.1.3 | CCEL_RS16305 and CCEL_RS12015 and CCEL_RS17655 and CCEL_RS08210 and CCEL_RS12520 | -
FACOAL150(ISO) | ATP + CoA + fa3 => PPi + AMP + fa3coa | cytosol | 6.2.1.3 | CCEL_RS16305 and CCEL_RS12015 and CCEL_RS17655 and CCEL_RS08210 and CCEL_RS12520 | -
1,4-alpha-glucan-branching enzyme | Phosphate + Glycogen <=> Glucose-1-phosphate + glycogen(n-1) | cytosol | - | CCEL_RS11200 | -
rxn04133 | H2O + 5-Hydroxyisourate => CO2 + H+ + Allantoin | cytosol | - | - | -
8-methyl-nonanoyl-ACP:malonyl-[acyl-carrier-protein] C-acyltransferase (decarboxylating) | Malonyl-acyl-carrierprotein- + 8-methyl-nonanoyl-ACP => CO2 + ACP + 10-methyl-3-oxo-undecanoyl-ACP | cytosol | 2.3.1.0 | CCEL_RS03470 and CCEL_RS04400 and CCEL_RS03490 and CCEL_RS04440 and CCEL_RS04405 and CCEL_RS06095 and CCEL_RS04410 | -
10-methyl-3-oxo-undecanoyl-ACP:NADP+ oxidoreductase | NADPH + H+ + 10-methyl-3-oxo-undecanoyl-ACP <=> NADP + 10-methyl-3-hydroxy-undecanoyl-ACP | cytosol | 1.1.1.0 | CCEL_RS03480 and CCEL_RS10570 and CCEL_RS04430 | -
hydrogen peroxide reductase (thioredoxin) | H2O2 + trdrd => 2 H2O + trdox | cytosol | 1.11.1.- | CCEL_RS11180 | -
Cystathionine L-homocysteine-lyase (deaminating) | H2O + Cystathionine => NH3 + Pyruvate + Homocysteine | cytosol | 4.4.1.8 | CCEL_RS15975 | -
2-Methylpropanoyl-CoA:oxygen 2,3-oxidoreductase | O2 + 2 Isobutyryl-CoA => 2 H2O + 2 Methacrylyl-CoA | cytosol | 1.3.99.2 | CCEL_RS08205 | -
10-methyl-undecanoyl-ACP:malonyl-[acyl-carrier-protein] C-acyltransferase (decarboxylating) | Malonyl-acyl-carrierprotein- + 10-methyl-undecanoyl-ACP => CO2 + ACP + 12-methyl-3-oxo-tridecanoyl-ACP | cytosol | 2.3.1.0 | CCEL_RS03470 and CCEL_RS04400 and CCEL_RS03490 and CCEL_RS04405 and CCEL_RS04440 and CCEL_RS06095 and CCEL_RS04410 | -
12-methyl-3-oxo-tridecanoyl-ACP:NADP+ oxidoreductase | NADPH + H+ + 12-methyl-3-oxo-tridecanoyl-ACP <=> NADP + 12-methyl-3-hydroxy-tridecanoyl-ACP | cytosol | 1.1.1.0 | CCEL_RS03480 and CCEL_RS10570 and CCEL_RS04430 | -
stearoyl-UDP-glucosyltransferase (monoglucosyl) | UDP-glucose + 1,2-Diacyl-sn-glycerol dioctadecanoyl => UDP + Monoglucosyl-1,2 distearoylglycerol | cytosol | - | - | -
stearoyl-UDP-glucosyltransferase (diglucosyl) | UDP-glucose + Monoglucosyl-1,2 distearoylglycerol => UDP + Diglucosyl-1,2 distearoylglycerol | cytosol | - | - | -
stearoyl-lipoteichoic acid synthesis (n=24), linked, unsubstituted | 24 CDPglycerol + Diglucosyl-1,2 distearoylglycerol => 24 CMP + 24 H+ + Stearoyllipoteichoic acid (n=24), linked, unsubstituted | cytosol | 2.7.8.12 | - | -
stearoyl-lipoteichoic acid synthesis (n=24), unlinked, D-alanine substituted | 24 ATP + 24 D-Alanine + Stearoyllipoteichoic acid (n=24), linked, unsubstituted => 24 PPi + 24 AMP + 48 H+ + Stearoyllipoteichoic acid (n=24), linked, D-alanine substituted | cytosol | - | - | -
stearoyl-lipoteichoic acid synthesis (n=24), linked, N-acetylglucosamine substituted | 24 UDP-N-acetylglucosamine + Stearoyllipoteichoic acid (n=24), linked, unsubstituted => 24 UDP + Stearoyllipoteichoic acid (n=24), linked, N-acetyl-D-glucosamine | cytosol | 2.7.8.- | - | -
stearoyl-lipoteichoic acid synthesis (n=24), linked, glucose substituted | 24 UDP-glucose + Stearoyllipoteichoic acid (n=24), linked, unsubstituted => 24 UDP + Stearoyllipoteichoic acid (n=24), linked, glucose substituted | cytosol | 2.4.1.52 | - | -
alpha-D-Glucose-1-phosphate:alpha-D-glucose-1-phosphate 4-alpha-D-glucosyltransferase (dephosphorylating) | 2 Phosphate + Maltose => H2O + 2 Glucose-1-phosphate | cytosol | 2.4.1.139 | - | -
S-Adenosyl-L-methionine hydrolase | H+ + 5-Methylthioadenosine + L-Homoserine => H2O + S-Adenosyl-L-methionine | cytosol | 3.3.1.2 | - | -
Adenosine 3',5'-bisphosphate 3'-phosphohydrolase | H2O + Adenosine 3-5-bisphosphate => Phosphate + AMP | cytosol | 3.1.3.7 | - | -
rxn12008 | Isopentenyldiphosphate + all-trans-Heptaprenyl diphosphate => PPi + H+ + Farnesylfarnesylgeraniol | cytosol | 2.5.1.- | - | -
2-octaprenylphenol hydroxylase | O2 + 2 2-Octaprenylphenol => 2 2-Octaprenyl-6-hydroxyphenol | cytosol | - | - | -
2-octaprenyl-6-methoxyphenol hydroxylase | O2 + 2-Octaprenyl-6-methoxyphenol => H2O + 2-Octaprenyl-6-methoxy-1,4-benzoquinone | cytosol | - | - | -
isoheptadecanoyl-UDP-glucosyltransferase (monoglucosyl) | UDP-glucose + 1,2-Diisoheptadecanoyl-sn-glycerol => UDP + Monoglucosyl-1,2 diisoheptadecanoylglycerol | cytosol | - | - | -
isoheptadecanoyl-UDP-glucosyltransferase (diglucosyl) | UDP-glucose + Monoglucosyl-1,2 diisoheptadecanoylglycerol => UDP + Diglucosyl-1,2 diisoheptadecanoylglycerol | cytosol | - | - | -
isoheptadecanoyl-lipoteichoic acid synthesis (n=24), linked, unsubstituted | 24 CDPglycerol + Diglucosyl-1,2 diisoheptadecanoylglycerol => 24 CMP + 24 H+ + Isoheptadecanoyllipoteichoic acid (n=24), linked, unsubstituted | cytosol | 2.7.8.12 | - | -
isoheptadecanoyl-lipoteichoic acid synthesis (n=24), linked, glucose substituted | 24 UDP-glucose + Isoheptadecanoyllipoteichoic acid (n=24), linked, unsubstituted => 24 UDP + Isoheptadecanoyllipoteichoic acid (n=24), linked, glucose substituted | cytosol | 2.4.1.52 | - | -
isoheptadecanoyl-lipoteichoic acid synthesis (n=24), linked, N-acetylglucosamine substituted | 24 UDP-N-acetylglucosamine + Isoheptadecanoyllipoteichoic acid (n=24), linked, unsubstituted => 24 UDP + Isoheptadecanoyllipoteichoic acid (n=24), linked, N-acetyl-D-glucosamine | cytosol | 2.7.8.- | - | -
isoheptadecanoyl-lipoteichoic acid synthesis (n=24), unlinked, D-alanine substituted | 24 ATP + 24 D-Alanine + Isoheptadecanoyllipoteichoic acid (n=24), linked, unsubstituted => 24 PPi + 24 AMP + 48 H+ + Isoheptadecanoyllipoteichoic acid (n=24), linked, D-alanine substituted | cytosol | - | - | -
CDP-glycerol:poly(glycerophosphate) glycerophosphotransferase | 45 CDPglycerol + N-Acetyl-beta-D-mannosaminyl-1,4-N-acetyl-D- glucosaminyldiphosphoundecaprenol => 45 CMP + 45 H+ + Prenol-45n teichoic acid | cytosol | 2.7.8.12 | - | -
Poly(glycerol-phosphate) alpha-glucosyltransferase | 45 UDP-glucose + Prenol-45n teichoic acid => 45 UDP + Prenol-45n teichoic acid-glucose substituted | cytosol | 2.4.1.52 | - | -
D-alanine-poly(phosphoribitol) ligase | 45 ATP + 45 D-Alanine + Prenol-45n teichoic acid => 45 PPi + 45 AMP + 90 H+ + Prenol-45n teichoic acid-alanine substituted | cytosol | 6.1.1.13 | - | -
menaquinone biosynthesis protein-related | 2-Oxoglutarate + H+ + Isochorismate => CO2 + Pyruvate + SHCHC | cytosol | 2.5.1.64, 4.1.1.71, 4.1.3.- | - | -
TECA4S | H2O + 30 UDP-glucose + 30 UDP-N-acetyl-D-galactosamine => 30 UDP + 30 H+ + 30 UMP + tcam | cytosol | - | - | -
anteisoheptadecanoyl-UDP-glucosyltransferase (monoglucosyl) | UDP-glucose + 1,2-Dianteisoheptadecanoyl-sn-glycerol => UDP + Monoglucosyl-1,2 dianteisoheptadecanoylglycerol | cytosol | - | - | -
anteisoheptadecanoyl-UDP-glucosyltransferase (diglucosyl) | UDP-glucose + Monoglucosyl-1,2 dianteisoheptadecanoylglycerol => UDP + Diglucosyl-1,2 dianteisoheptadecanoylglycerol | cytosol | - | - | -
anteisoheptadecanoyl-lipoteichoic acid synthesis (n=24), linked, unsubstituted | 24 CDPglycerol + Diglucosyl-1,2 dianteisoheptadecanoylglycerol => 24 CMP + 24 H+ + Anteisoheptadecanoyllipoteichoic acid (n=24), linked, unsubstituted | cytosol | 2.7.8.12 | - | -
anteisoheptadecanoyl-lipoteichoic acid synthesis (n=24), linked, N-acetylglucosamine substituted | 24 UDP-N-acetylglucosamine + Anteisoheptadecanoyllipoteichoic acid (n=24), linked, unsubstituted => 24 UDP + Anteisoheptadecanoyllipoteichoic acid (n=24), linked, N-acetyl-D-glucosamine | cytosol | 2.7.8.- | - | -
anteisoheptadecanoyl-lipoteichoic acid synthesis (n=24), linked, glucose substituted | 24 UDP-glucose + Anteisoheptadecanoyllipoteichoic acid (n=24), linked, unsubstituted => 24 UDP + Anteisoheptadecanoyllipoteichoic acid (n=24), linked, glucose substituted | cytosol | 2.4.1.52 | - | -
anteisoheptadecanoyl-lipoteichoic acid synthesis (n=24), unlinked, D-alanine substituted | 24 ATP + 24 D-Alanine + Anteisoheptadecanoyllipoteichoic acid (n=24), linked, unsubstituted => 24 PPi + 24 AMP + 48 H+ + Anteisoheptadecanoyllipoteichoic acid (n=24), linked, D-alanine substituted | cytosol | - | - | -